modelSCE_PHO (edkerk/pcSecYeastSpecies): Reactions with no subsystem (part 1 of 121)
Organism: Saccharomyces cerevisiae S288C
21266 reactions and 874 genes.

1. 2-dehydropantoate 2-reductase
   H+ + NADPH + 2-dehydropantoate => NADP(+) + (R)-pantoate  (cytoplasm)
   Genes: PAN5 [YHR063C]

2. pantothenate synthase
   (R)-pantoate + ATP + beta-alanine => H+ + AMP + diphosphate + (R)-pantothenate  (cytoplasm)
   Genes: PAN6 [YIL145C]

3. pantothenate kinase
   ATP + (R)-pantothenate => H+ + ADP + (R)-4'-phosphopantothenic acid  (cytoplasm)
   Genes: CAB1 [YDR531W]

4. phosphopantothenate-cysteine ligase
   CTP + L-cysteine + (R)-4'-phosphopantothenic acid => H+ + CMP + diphosphate + N-[(R)-4-phosphonopantothenoyl]-L-cysteine  (cytoplasm)
   Genes: CAB2 [YIL083C]

5. phosphopantothenoylcysteine decarboxylase
   H+ + N-[(R)-4-phosphonopantothenoyl]-L-cysteine => carbon dioxide + pantetheine 4'-phosphate  (cytoplasm)
   Genes: CAB3 [YKL088W] and SIS2 [YKR072C] and VHS3 [YOR054C]

6. pantetheine-phosphate adenylyltransferase
   H+ + ATP + pantetheine 4'-phosphate => diphosphate + 3'-dephospho-CoA  (cytoplasm)
   Genes: CAB4 [YGR277C]

7. dephospho-CoA kinase
   ATP + 3'-dephospho-CoA => H+ + coenzyme A + ADP  (cytoplasm)

8. phosphopantothenoylcysteine decarboxylase
   H+ + N-[(R)-4-phosphonopantothenoyl]-L-cysteine => carbon dioxide + pantetheine 4'-phosphate  (cytoplasm)
   Genes: CAB3 [YKL088W] and SIS2 [YKR072C]

9. phosphopantothenoylcysteine decarboxylase
   H+ + N-[(R)-4-phosphonopantothenoyl]-L-cysteine => carbon dioxide + pantetheine 4'-phosphate  (cytoplasm)
   Genes: CAB3 [YKL088W] and VHS3 [YOR054C]

10. phosphopantothenoylcysteine decarboxylase
   H+ + N-[(R)-4-phosphonopantothenoyl]-L-cysteine => carbon dioxide + pantetheine 4'-phosphate  (cytoplasm)
   Genes: CAB3 [YKL088W]

11. aldehyde dehydrogenase (acetaldehyde, NADP)
   H2O + NADP(+) + acetaldehyde => 2 H+ + NADPH + acetate  (cytoplasm)
   Genes: ALD6 [YPL061W]

12. acetyl-CoA synthetase
   coenzyme A + ATP + acetate => acetyl-CoA + AMP + diphosphate  (cytoplasm)
   Genes: ACS1 [YAL054C]

13. 2-isopropylmalate synthase
   H2O + 3-methyl-2-oxobutanoate + acetyl-CoA => H+ + 2-isopropylmalate + coenzyme A  (cytoplasm)
   Genes: LEU4 [YNL104C]

14. 2-isopropylmalate hydratase
   2-isopropylmalate => H2O + 2-isopropylmaleic acid  (cytoplasm)
   Genes: LEU1 [YGL009C]

15. 2-isopropylmalate hydratase
   H2O + 2-isopropylmaleic acid => 2-isopropylmalate  (cytoplasm)
   Genes: LEU1 [YGL009C]

16. 3-isopropylmalate dehydratase
   H2O + 2-isopropylmaleic acid => (2R,3S)-3-isopropylmalate  (cytoplasm)
   Genes: LEU1 [YGL009C]

17. 3-isopropylmalate 3-methyltransferase
   (2R,3S)-3-isopropylmalate + S-adenosyl-L-methionine => 3-hydroxy-2-isopropyl-4-methoxy-4-oxobutanoate + S-adenosyl-L-homocysteine  (cytoplasm)
   Genes: TMT1 [YER175C]

18. adenosylhomocysteinase
   H2O + S-adenosyl-L-homocysteine => L-homocysteine + adenosine  (cytoplasm)
   Genes: SAH1 [YER043C]

19. adenosine deaminase
   H+ + H2O + adenosine => ammonium + inosine  (cytoplasm)
   Genes: AAH1 [YNL141W]

20. inosine phosphorylase
   phosphate + inosine => hypoxanthine + alpha-D-ribose 1-phosphate(2-)  (cytoplasm)
   Genes: PNP1 [YLR209C]

21. phosphopentomutase
   alpha-D-ribose 1-phosphate(2-) => ribose-5-phosphate  (cytoplasm)
   Genes: PGM1 [YKL127W]

22. phosphopentomutase
   ribose-5-phosphate => alpha-D-ribose 1-phosphate(2-)  (cytoplasm)
   Genes: PGM1 [YKL127W]

23. phosphopentomutase
   alpha-D-ribose 1-phosphate(2-) => ribose-5-phosphate  (cytoplasm)
   Genes: PGM2 [YMR105C]

24. phosphopentomutase
   ribose-5-phosphate => alpha-D-ribose 1-phosphate(2-)  (cytoplasm)
   Genes: PGM2 [YMR105C]

25. phosphopentomutase
   alpha-D-ribose 1-phosphate(2-) => ribose-5-phosphate  (cytoplasm)
   Genes: PRM15 [YMR278W]

26. phosphopentomutase
   ribose-5-phosphate => alpha-D-ribose 1-phosphate(2-)  (cytoplasm)
   Genes: PRM15 [YMR278W]

27. guanosine phosphorylase
   guanine + alpha-D-ribose 1-phosphate(2-) => phosphate + guanosine  (cytoplasm)
   Genes: PNP1 [YLR209C]

28. guanosine phosphorylase
   phosphate + guanosine => guanine + alpha-D-ribose 1-phosphate(2-)  (cytoplasm)
   Genes: PNP1 [YLR209C]

29. inosine phosphorylase
   hypoxanthine + alpha-D-ribose 1-phosphate(2-) => phosphate + inosine  (cytoplasm)
   Genes: PNP1 [YLR209C]

30. insosine kinase
   ATP + inosine => H+ + IMP + ADP  (cytoplasm)

31. 5'-nucleotidase (IMP)
   H2O + IMP => phosphate + inosine  (cytoplasm)
   Genes: ISN1 [YOR155C]

32. adenylosuccinate synthase
   IMP + GTP + L-aspartate => 2 H+ + phosphate + adenylo-succinate + GDP  (cytoplasm)
   Genes: ADE12 [YNL220W]

33. adenylosuccinate lyase
   adenylo-succinate => AMP + fumarate  (cytoplasm)
   Genes: ADE13 [YLR359W]

34. adenylosuccinate lyase
   AMP + fumarate => adenylo-succinate  (cytoplasm)
   Genes: ADE13 [YLR359W]

35. argininosuccinate lyase
   fumarate + L-arginine => (N(omega)-L-arginino)succinic acid  (cytoplasm)
   Genes: ARG4 [YHR018C]

36. argininosuccinate lyase
   (N(omega)-L-arginino)succinic acid => fumarate + L-arginine  (cytoplasm)
   Genes: ARG4 [YHR018C]

37. fumarase, cytoplasmic
   H2O + fumarate => (S)-malate  (cytoplasm)
   Genes: FUM1 [YPL262W]

38. fumarase, cytoplasmic
   (S)-malate => H2O + fumarate  (cytoplasm)
   Genes: FUM1 [YPL262W]

39. dihydoorotic acid dehydrogenase
   fumarate + (S)-dihydroorotate => orotate + succinate  (cytoplasm)
   Genes: URA1 [YKL216W]

40. orotate phosphoribosyltransferase
   PRPP + orotate => diphosphate + orotidine 5'-(dihydrogen phosphate)  (cytoplasm)
   Genes: URA5 [YML106W]

41. orotate phosphoribosyltransferase
   diphosphate + orotidine 5'-(dihydrogen phosphate) => PRPP + orotate  (cytoplasm)
   Genes: URA5 [YML106W]

42. orotate phosphoribosyltransferase
   PRPP + orotate => diphosphate + orotidine 5'-(dihydrogen phosphate)  (cytoplasm)
   Genes: URA10 [YMR271C]

43. orotate phosphoribosyltransferase
   diphosphate + orotidine 5'-(dihydrogen phosphate) => PRPP + orotate  (cytoplasm)
   Genes: URA10 [YMR271C]

44. adenine phosphoribosyltransferase
   adenine + PRPP => AMP + diphosphate  (cytoplasm)
   Genes: APT2 [YDR441C]

45. adenine phosphoribosyltransferase
   adenine + PRPP => AMP + diphosphate  (cytoplasm)
   Genes: APT1 [YML022W]

46. anthranilate phosphoribosyltransferase
   PRPP + anthranilate => diphosphate + N-(5-phospho-beta-D-ribosyl)anthranilate  (cytoplasm)
   Genes: TRP4 [YDR354W]

47. phosphoribosylanthranilate isomerase
   N-(5-phospho-beta-D-ribosyl)anthranilate => 1-(2-carboxyphenylamino)-1-deoxy-D-ribulose 5-phosphate  (cytoplasm)
   Genes: TRP1 [YDR007W]

48. indole-3-glycerol-phosphate synthase
   H+ + 1-(2-carboxyphenylamino)-1-deoxy-D-ribulose 5-phosphate => H2O + carbon dioxide + 1-C-(indol-3-yl)glycerol 3-phosphate  (cytoplasm)
   Genes: TRP3 [YKL211C]

49. tryptophan synthase (indoleglycerol phosphate)
   L-serine + 1-C-(indol-3-yl)glycerol 3-phosphate => H2O + glyceraldehyde 3-phosphate + L-tryptophan  (cytoplasm)
   Genes: TRP5 [YGL026C]

50. fructose-bisphosphate aldolase
   dihydroxyacetone phosphate + glyceraldehyde 3-phosphate => D-fructose 1,6-bisphosphate  (cytoplasm)
   Genes: FBA1 [YKL060C]

51. fructose-bisphosphatase
   H2O + D-fructose 1,6-bisphosphate => phosphate + D-fructose 6-phosphate  (cytoplasm)
   Genes: FBP1 [YLR377C]

52. 6-phosphofructo-2-kinase
   ATP + D-fructose 6-phosphate => H+ + ADP + beta-D-fructose 2,6-bisphosphate  (cytoplasm)
   Genes: PFK26 [YIL107C]

53. fructose-2,6-bisphosphate 2-phosphatase
   H2O + beta-D-fructose 2,6-bisphosphate => phosphate + D-fructose 6-phosphate  (cytoplasm)
   Genes: YLR345W

54. 6-phosphofructo-2-kinase
   ATP + D-fructose 6-phosphate => H+ + ADP + beta-D-fructose 2,6-bisphosphate  (cytoplasm)
   Genes: PFK27 [YOL136C]

55. fructose-2,6-bisphosphate 2-phosphatase
   H2O + beta-D-fructose 2,6-bisphosphate => phosphate + D-fructose 6-phosphate  (cytoplasm)
   Genes: FBP26 [YJL155C]

56. glucose-6-phosphate isomerase
   D-fructose 6-phosphate => D-glucose 6-phosphate  (cytoplasm)
   Genes: PGI1 [YBR196C]

57. alpha,alpha-trehalose-phosphate synthase (UDP-forming)
   UDP-D-glucose + D-glucose 6-phosphate => H+ + UDP + alpha,alpha-trehalose 6-phosphate  (cytoplasm)
   Genes: TPS1 [YBR126C] and TPS2 [YDR074W] and TSL1 [YML100W]

58. trehalose-phosphatase
   H2O + alpha,alpha-trehalose 6-phosphate => phosphate + trehalose  (cytoplasm)
   Genes: TPS1 [YBR126C] and TPS2 [YDR074W] and TSL1 [YML100W]

59. alpha,alpha-trehalase
   H2O + trehalose => 2 D-glucose  (cytoplasm)
   Genes: NTH1 [YDR001C]

60. hexokinase (D-glucose:ATP)
   ATP + D-glucose => H+ + ADP + D-glucose 6-phosphate  (cytoplasm)
   Genes: NGK1 [YLR446W]

61. alpha,alpha-trehalose-phosphate synthase (UDP-forming)
   UDP-D-glucose + D-glucose 6-phosphate => H+ + UDP + alpha,alpha-trehalose 6-phosphate  (cytoplasm)
   Genes: TPS1 [YBR126C] and TPS2 [YDR074W] and TPS3 [YMR261C]

62. trehalose-phosphatase
   H2O + alpha,alpha-trehalose 6-phosphate => phosphate + trehalose  (cytoplasm)
   Genes: TPS1 [YBR126C] and TPS2 [YDR074W] and TPS3 [YMR261C]

63. glucose 6-phosphate dehydrogenase
   NADP(+) + D-glucose 6-phosphate => H+ + NADPH + 6-O-phosphono-D-glucono-1,5-lactone  (cytoplasm)
   Genes: ZWF1 [YNL241C]

64. 6-phosphogluconolactonase
   H2O + 6-O-phosphono-D-glucono-1,5-lactone => H+ + 6-phospho-D-gluconate  (cytoplasm)
   Genes: SOL4 [YGR248W]

65. phosphogluconate dehydrogenase
   NADP(+) + 6-phospho-D-gluconate => NADPH + carbon dioxide + D-ribulose 5-phosphate  (cytoplasm)
   Genes: GND2 [YGR256W]

66. 3,4-dihydroxy-2-butanone-4-phosphate synthase
   D-ribulose 5-phosphate => H+ + formate + 2-hydroxy-3-oxobutyl phosphate  (cytoplasm)
   Genes: RIB3 [YDR487C]

67. riboflavin synthase
   2-hydroxy-3-oxobutyl phosphate + 5-amino-6-(D-ribitylamino)uracil => 2 H2O + phosphate + 6,7-dimethyl-8-(1-D-ribityl)lumazine  (cytoplasm)
   Genes: RIB4 [YOL143C]

68. riboflavin synthase
   2 6,7-dimethyl-8-(1-D-ribityl)lumazine => riboflavin + 5-amino-6-(D-ribitylamino)uracil  (cytoplasm)
   Genes: RIB5 [YBR256C]

69. riboflavin kinase
   ATP + riboflavin => H+ + ADP + FMN  (cytoplasm)
   Genes: FMN1 [YDR236C]

70. FMN adenylyltransferase
   H+ + ATP + FMN => diphosphate + FAD  (cytoplasm)
   Genes: FAD1 [YDL045C]

71. FMN reductase
   H+ + NADH + FMN => NAD + FMNH2  (cytoplasm)
   Genes: LOT6 [YLR011W]

72. fumarate reductase (FMN)
   fumarate + FMNH2 => FMN + succinate  (cytoplasm)
   Genes: FRD1 [YEL047C]

73. FMN reductase
   H+ + NADPH + FMN => NADP(+) + FMNH2  (cytoplasm)
   Genes: LOT6 [YLR011W]

74. ethylnitronate:oxygen 2-oxidoreductase (nitrite-forming)
   oxygen + FMNH2 + Ethylnitronate => 2 H+ + H2O + acetaldehyde + FMN + Nitrite  (cytoplasm)
   Genes: YJR149W

75. acetaldehyde condensation
   2 acetaldehyde => (R)-acetoin  (cytoplasm)
   Genes: PDC6 [YGR087C]

76. (R,R)-butanediol dehydrogenase
   (R)-acetoin + H+ + NADH => (R,R)-2,3-butanediol + NAD  (cytoplasm)
   Genes: BDH1 [YAL060W]

77. (R,R)-butanediol dehydrogenase
   (R,R)-2,3-butanediol + NAD => (R)-acetoin + H+ + NADH  (cytoplasm)
   Genes: BDH1 [YAL060W]

78. (R)-Acetoin:NAD+ oxidoreductase
   (R)-acetoin + NAD => H+ + NADH + diacetyl  (cytoplasm)
   Genes: BDH2 [YAL061W]

79. (R)-Acetoin:NAD+ oxidoreductase
   H+ + NADH + diacetyl => (R)-acetoin + NAD  (cytoplasm)
   Genes: BDH2 [YAL061W]

80. acetaldehyde condensation
   2 acetaldehyde => (R)-acetoin  (cytoplasm)
   Genes: PDC1 [YLR044C]

81. acetaldehyde condensation
   2 acetaldehyde => (R)-acetoin  (cytoplasm)
   Genes: PDC5 [YLR134W]

82. pyruvate decarboxylase (acetoin-forming)
   pyruvate + H+ + acetaldehyde => (R)-acetoin + carbon dioxide  (cytoplasm)
   Genes: PDC6 [YGR087C]

83. pyruvate decarboxylase (acetoin-forming)
   pyruvate + H+ + acetaldehyde => (R)-acetoin + carbon dioxide  (cytoplasm)
   Genes: PDC1 [YLR044C]

84. pyruvate decarboxylase (acetoin-forming)
   pyruvate + H+ + acetaldehyde => (R)-acetoin + carbon dioxide  (cytoplasm)
   Genes: PDC5 [YLR134W]

85. alcohol dehydrogenase, (acetaldehyde to ethanol)
   H+ + NADH + acetaldehyde => NAD + ethanol  (cytoplasm)
   Genes: ADH5 [YBR145W]

86. alcohol acetyltransferase (ethanol)
   acetyl-CoA + ethanol => coenzyme A + ethyl acetate  (cytoplasm)
   Genes: ATF2 [YGR177C]

87. ethyl acetate-hydrolyzing esterase
   H2O + ethyl acetate => H+ + acetate + ethanol  (cytoplasm)
   Genes: IAH1 [YOR126C]

88. acetyl-CoA synthetase
   coenzyme A + ATP + acetate => acetyl-CoA + AMP + diphosphate  (cytoplasm)
   Genes: ACS2 [YLR153C]

89. 2-isopropylmalate synthase
   H2O + 3-methyl-2-oxobutanoate + acetyl-CoA => H+ + 2-isopropylmalate + coenzyme A  (cytoplasm)
   Genes: LEU9 [YOR108W]

90. acetyl-CoA C-acetyltransferase
   2 acetyl-CoA => coenzyme A + acetoacetyl-CoA  (cytoplasm)
   Genes: ERG10 [YPL028W]

91. acetyl-CoA C-acetyltransferase
   coenzyme A + acetoacetyl-CoA => 2 acetyl-CoA  (cytoplasm)
   Genes: ERG10 [YPL028W]

92. acetyl-CoA carboxylase, reaction
   acetyl-CoA + ATP + bicarbonate => H+ + phosphate + ADP + malonyl-CoA  (cytoplasm)
   Genes: BPL1 [YDL141W] and ACC1 [YNR016C]

93. fatty-acyl-CoA synthase (n-C16:0CoA)
   21 H+ + 14 NADPH + acetyl-CoA + 7 malonyl-CoA => 7 H2O + 14 NADP(+) + 7 coenzyme A + 7 carbon dioxide + palmitoyl-CoA  (cytoplasm)
   Genes: FAS1 [YKL182W] and FAS2 [YPL231W]

94. aldehyde dehydrogenase (indole-3-acetaldehyde, NADP)
   H2O + NADP(+) + indol-3-ylacetaldehyde => 2 H+ + NADPH + indole-3-acetate  (cytoplasm)
   Genes: ALD6 [YPL061W]

95. Indole-3-acetamide amidohydrolase
   ammonium + indole-3-acetate => H2O + (Indol-3-yl)acetamide  (cytoplasm)
   Genes: AMD2 [YDR242W]

96. Indole-3-acetamide amidohydrolase
   H2O + (Indol-3-yl)acetamide => ammonium + indole-3-acetate  (cytoplasm)
   Genes: AMD2 [YDR242W]

97. C-3 sterol dehydrogenase
   NADP(+) + zymosterol intermediate 1c => H+ + NADPH + carbon dioxide + zymosterol intermediate 2  (cytoplasm)
   Genes: ERG26 [YGL001C]

98. C-3 sterol keto reductase (zymosterol)
   H+ + NADPH + zymosterol intermediate 2 => NADP(+) + zymosterol  (cytoplasm)
   Genes: ERG27 [YLR100W]

99. D-arabinose 1-dehydrogenase (NADP)
   NADP(+) + D-arabinose => H+ + NADPH + D-arabinono-1,4-lactone  (cytoplasm)
   Genes: ARA1 [YBR149W]

100. D-arabinono-1,4-lactone oxidase
   oxygen + D-arabinono-1,4-lactone => hydrogen peroxide + dehydro-D-arabinono-1,4-lactone  (cytoplasm)
   Genes: ALO1 [YML086C]

101. D-arabinono-1,4-lactone oxidase
   hydrogen peroxide + dehydro-D-arabinono-1,4-lactone => oxygen + D-arabinono-1,4-lactone  (cytoplasm)
   Genes: ALO1 [YML086C]

102. glycerol dehydrogenase (NADP-dependent)
   NADP(+) + glycerol => H+ + NADPH + glycerone  (cytoplasm)
   Genes: GCY1 [YOR120W] Closed in the default model.

103. dihydroxyacetone kinase
   ATP + glycerone => H+ + ADP + dihydroxyacetone phosphate  (cytoplasm)
   Genes: DAK2 [YFL053W]

104. D-fructose 1-phosphate D-glyceraldehyde-3-phosphate-lyase
   D-glyceraldehyde + dihydroxyacetone phosphate => D-fructose 1-phosphate  (cytoplasm)
   Genes: FBA1 [YKL060C]

105. D-fructose 1-phosphate D-glyceraldehyde-3-phosphate-lyase
   D-fructose 1-phosphate => D-glyceraldehyde + dihydroxyacetone phosphate  (cytoplasm)
   Genes: FBA1 [YKL060C]

106. alcohol dehydrogenase (glycerol, NADP)
   H+ + NADPH + D-glyceraldehyde => NADP(+) + glycerol  (cytoplasm)
   Genes: YPR1 [YDR368W]

107. glycerol kinase
   ATP + glycerol => H+ + ADP + glycerol 3-phosphate  (cytoplasm)
   Genes: GUT1 [YHL032C]

108. glycerol-3-phosphatase
   H2O + glycerol 3-phosphate => phosphate + glycerol  (cytoplasm)
   Genes: GPP2 [YER062C]

109. glycerol-3-phosphatase
   H2O + glycerol 3-phosphate => phosphate + glycerol  (cytoplasm)
   Genes: GPP1 [YIL053W]

110. isocitrate dehydrogenase (NADP)
   NADP(+) + isocitrate => NADPH + 2-oxoglutarate + carbon dioxide  (cytoplasm)
   Genes: IDP2 [YLR174W] Closed in the default model.

111. 2-aminoadipate transaminase
   2-oxoglutarate + L-2-aminoadipate => 2-oxoadipic acid + L-glutamate  (cytoplasm)
   Genes: YER152C

112. 2-aminoadipate transaminase
   2-oxoadipic acid + L-glutamate => 2-oxoglutarate + L-2-aminoadipate  (cytoplasm)
   Genes: YER152C

113. 2-aminoadipate transaminase
   2-oxoglutarate + L-2-aminoadipate => 2-oxoadipic acid + L-glutamate  (cytoplasm)
   Genes: ARO8 [YGL202W]

114. 2-aminoadipate transaminase
   2-oxoadipic acid + L-glutamate => 2-oxoglutarate + L-2-aminoadipate  (cytoplasm)
   Genes: ARO8 [YGL202W]

115. 2-aminoadipate transaminase
   2-oxoglutarate + L-2-aminoadipate => 2-oxoadipic acid + L-glutamate  (cytoplasm)
   Genes: BNA3 [YJL060W]

116. 2-aminoadipate transaminase
   2-oxoadipic acid + L-glutamate => 2-oxoglutarate + L-2-aminoadipate  (cytoplasm)
   Genes: BNA3 [YJL060W]

117. 4-aminobutyrate transaminase
   2-oxoglutarate + gamma-aminobutyrate => L-glutamate + succinic semialdehyde  (cytoplasm)
   Genes: UGA1 [YGR019W]

118. 2-keto-4-methylthiobutyrate transamination
   4-methylthio-2-oxobutanoate + L-glutamate => 2-oxoglutarate + L-methionine  (cytoplasm)
   Genes: BAT1 [YHR208W]

119. aspartate transaminase
   2-oxoglutarate + L-aspartate => L-glutamate + oxaloacetate  (cytoplasm)
   Genes: AAT2 [YLR027C]

120. 2-keto-4-methylthiobutyrate transamination
   4-methylthio-2-oxobutanoate + L-glutamate => 2-oxoglutarate + L-methionine  (cytoplasm)
   Genes: BAT2 [YJR148W]

121. glutamate dehydrogenase (NADP)
   H+ + ammonium + NADPH + 2-oxoglutarate => H2O + NADP(+) + L-glutamate  (cytoplasm)
   Genes: GDH3 [YAL062W]

122. 2-keto-4-methylthiobutyrate transamination
   4-methylthio-2-oxobutanoate + L-glutamate => 2-oxoglutarate + L-methionine  (cytoplasm)
   Genes: ARO8 [YGL202W]

123. glutamate dehydrogenase (NADP)
   H+ + ammonium + NADPH + 2-oxoglutarate => H2O + NADP(+) + L-glutamate  (cytoplasm)
   Genes: GDH1 [YOR375C]

124. 2-keto-4-methylthiobutyrate transamination
   4-methylthio-2-oxobutanoate + L-glutamate => 2-oxoglutarate + L-methionine  (cytoplasm)
   Genes: ARO9 [YHR137W]

125. glutamate synthase (NADH2)
   H+ + NADH + 2-oxoglutarate + L-glutamine => NAD + 2 L-glutamate  (cytoplasm)
   Genes: GLT1 [YDL171C]

126. aspartate transaminase
   L-glutamate + oxaloacetate => 2-oxoglutarate + L-aspartate  (cytoplasm)
   Genes: AAT2 [YLR027C]

127. isocitrate dehydrogenase (NADP)
   NADPH + 2-oxoglutarate + carbon dioxide => NADP(+) + isocitrate  (cytoplasm)
   Genes: IDP2 [YLR174W] Closed in the default model.

128. isocitrate lyase
   isocitrate => glyoxylate + succinate  (cytoplasm)
   Genes: ICL1 [YER065C]

129. alanine glyoxylate aminotransferase
   L-alanine + glyoxylate => pyruvate + L-glycine  (cytoplasm)
   Genes: AGX1 [YFL030W]

130. glutathione synthetase
   ATP + L-glycine + L-gamma-glutamyl-L-cysteine => H+ + phosphate + ADP + glutathione  (cytoplasm)
   Genes: GSH2 [YOL049W]

131. formaldehyde dehydrogenase
   NAD + formaldehyde + glutathione => H+ + NADH + S-formylglutathione  (cytoplasm)
   Genes: SFA1 [YDL168W]

132. S-formylglutathione hydralase
   H2O + S-formylglutathione => H+ + formate + glutathione  (cytoplasm)
   Genes: YJL068C

133. formate dehydrogenase
   NAD + formate => NADH + carbon dioxide  (cytoplasm)
   Genes: FDH1 [YOR388C]

134. formate-tetrahydrofolate ligase
   formate + ATP + THF => phosphate + ADP + 10-formyl-THF  (cytoplasm)
   Genes: ADE3 [YGR204W]

135. formate-tetrahydrofolate ligase
   phosphate + ADP + 10-formyl-THF => formate + ATP + THF  (cytoplasm)
   Genes: ADE3 [YGR204W] Closed in the default model.

136. S-formylglutathione hydralase
   H+ + formate + glutathione => H2O + S-formylglutathione  (cytoplasm)
   Genes: YJL068C

137. glycine hydroxymethyltransferase
   L-serine + THF => H2O + 5,10-methylenetetrahydrofolate + L-glycine  (cytoplasm)
   Genes: SHM2 [YLR058C]

138. 5,10-methylenetetrahydrofolate reductase (NADPH)
   2 H+ + NADPH + 5,10-methylenetetrahydrofolate => NADP(+) + 5-methyltetrahydrofolate  (cytoplasm)
   Genes: MET13 [YGL125W]

139. methionine synthase
   5-methyltetrahydrofolate + L-homocysteine => H+ + L-methionine + THF  (cytoplasm)
   Genes: MET6 [YER091C]

140. methionine adenosyltransferase
   H2O + L-methionine + ATP => phosphate + S-adenosyl-L-methionine + diphosphate  (cytoplasm)
   Genes: SAM2 [YDR502C]

141. adenosylmethionine decarboxylase
   H+ + S-adenosyl-L-methionine => carbon dioxide + S-adenosylmethioninamine  (cytoplasm)
   Genes: SPE2 [YOL052C]

142. spermidine synthase
   S-adenosylmethioninamine + putrescine => H+ + 5'-S-methyl-5'-thioadenosine + spermidine  (cytoplasm)
   Genes: SPE3 [YPR069C]

143. 5'-methylthioadenosine phosphorylase
   phosphate + 5'-S-methyl-5'-thioadenosine => adenine + S-methyl-5-thio-alpha-D-ribose 1-phosphate  (cytoplasm)
   Genes: MEU1 [YLR017W]

144. adenine deaminase
   H+ + H2O + adenine => ammonium + hypoxanthine  (cytoplasm)
   Genes: AAH1 [YNL141W]

145. hypoxanthine phosphoribosyltransferase (Hypoxanthine)
   hypoxanthine + PRPP => IMP + diphosphate  (cytoplasm)
   Genes: HPT1 [YDR399W]

146. IMP dehydrogenase
   NAD + H2O + IMP => H+ + NADH + xanthosine-5-phosphate  (cytoplasm)
   Genes: IMD2 [YHR216W]

147. GMP synthase
   H2O + L-glutamine + ATP + xanthosine-5-phosphate => 2 H+ + L-glutamate + AMP + GMP + diphosphate  (cytoplasm)
   Genes: GUA1 [YMR217W]

148. guanylate kinase
   GMP + ATP => ADP + GDP  (cytoplasm)
   Genes: GUK1 [YDR454C]

149. guanylate kinase (GMP:dATP)
   GMP + dATP => GDP + dADP  (cytoplasm)
   Genes: GUK1 [YDR454C]

150. guanylate kinase (GMP:dATP)
   GDP + dADP => GMP + dATP  (cytoplasm)
   Genes: GUK1 [YDR454C]

151. dATP deamination
   H+ + H2O + dATP => ammonium + dITP  (cytoplasm)

152. nucleoside diphosphate kinase
   ADP + dITP => ATP + dIDP  (cytoplasm)
   Genes: YNK1 [YKL067W]

153. nucleoside diphosphate kinase
   ATP + dIDP => ADP + dITP  (cytoplasm)
   Genes: YNK1 [YKL067W]

154. Inosine triphosphate pyrophosphatase (ITPase) (Inosine triphosphatase) (EC 3.6.1.9) (Hydroxylaminopurine sensitivity protein 1) (Non-canonical purine NTP pyrophosphatase) (Non-standard purine NTP pyrophosphatase) (Nucleoside-triphosphate diphosphatase) (Nucleoside-triphosphate pyrophosphatase) (NTPase)
   H2O + dATP => H+ + dAMP + diphosphate  (cytoplasm)
   Genes: HAM1 [YJR069C]

155. 5'-nucleotidase (dAMP)
   H2O + dAMP => phosphate + 2'-deoxyadenosine  (cytoplasm)

156. deoxyadenosine deaminase
   H+ + H2O + 2'-deoxyadenosine => ammonium + 2'-deoxyinosine  (cytoplasm)
   Genes: AAH1 [YNL141W]

157. deoxyadenylate kinase
   dAMP + ATP => ADP + dADP  (cytoplasm)
   Genes: FAP7 [YDL166C]

158. nucleoside diphosphate kinase
   ATP + dADP => ADP + dATP  (cytoplasm)
   Genes: YNK1 [YKL067W]

159. Endopolyphosphatase (EC 3.6.1.10) (Deoxyadenosine triphosphate phosphohydrolase) (dATP phosphohydrolase) (EC 3.6.1.-) (Exopolyphosphatase) (EC 3.6.1.11) (Phosphate metabolism protein 5)
   H2O + dATP => H+ + phosphate + dADP  (cytoplasm)
   Genes: PPN1 [YDR452W]

160. dADP deamination
   H+ + H2O + dADP => ammonium + dIDP  (cytoplasm)

161. deoxyadenylate kinase
   ADP + dADP => dAMP + ATP  (cytoplasm)
   Genes: FAP7 [YDL166C]

162. DNA pseudoreaction
   0.0036 dAMP + 0.0024 dCMP + 0.0024 dGMP + 0.0036 dTMP => DNA  (cytoplasm)

163. biomass pseudoreaction
   30 H2O + 30 ATP + lipid + 0.31 protein + carbohydrate + RNA + DNA + cofactor + ion => 30 H+ + 30 phosphate + 30 ADP + biomass  (cytoplasm)

164. 5'-nucleotidase (GMP)
   H2O + GMP => phosphate + guanosine  (cytoplasm)
   Genes: PHM8 [YER037W]

165. guanosine kinase
   ATP + guanosine => H+ + GMP + ADP  (cytoplasm)

166. RNA pseudoreaction
   0.0445348 AMP + 0.0445348 GMP + 0.0432762 CMP + 0.0579921 UMP => RNA  (cytoplasm)

167. dihydrofolate synthase
   L-glutamate + ATP + 7,8-dihydropteroate => H+ + phosphate + ADP + dihydrofolic acid  (cytoplasm)
   Genes: FOL3 [YMR113W]

168. dihydrofolate reductase
   H+ + NADPH + dihydrofolic acid => NADP(+) + THF  (cytoplasm)
   Genes: DFR1 [YOR236W]

169. L-allo-threonine dehydrogenase
   NADP(+) + L-allothreonine => H+ + NADPH + L-2-amino-3-oxobutanoate  (cytoplasm)
   Genes: ORA1 [YMR226C]

170. glycine C-acetyltransferase
   coenzyme A + L-2-amino-3-oxobutanoate => acetyl-CoA + L-glycine  (cytoplasm)

171. alcohol acetyltransferase (2-methylbutanol)
   acetyl-CoA + 2-methylbutanol => coenzyme A + 2-methylbutyl acetate  (cytoplasm)
   Genes: ATF2 [YGR177C]

172. alcohol acetyltransferase (2-methylbutanol)
   acetyl-CoA + 2-methylbutanol => coenzyme A + 2-methylbutyl acetate  (cytoplasm)
   Genes: ATF1 [YOR377W]

173. alcohol acetyltransferase (ethanol)
   acetyl-CoA + ethanol => coenzyme A + ethyl acetate  (cytoplasm)
   Genes: ATF1 [YOR377W]

174. alcohol acetyltransferase (isoamyl alcohol)
   acetyl-CoA + isoamylol => coenzyme A + isoamyl acetate  (cytoplasm)
   Genes: ATF2 [YGR177C]

175. isoamyl acetate-hydrolyzing esterase
   H2O + isoamyl acetate => H+ + acetate + isoamylol  (cytoplasm)
   Genes: IAH1 [YOR126C]

176. N-Acyl-Aliphatic-L-Amino Acid Amidohydrolase
   H2O + N(alpha)-acetyl-L-methionine <=> L-methionine + acetate  (cytoplasm)

177. Carboxylic ester hydrolases
   H+ + acetate + Hydroquinone => H2O + 4-hydroxyphenyl acetate  (cytoplasm)

178. methionine adenosyltransferase
   H2O + L-methionine + ATP => phosphate + S-adenosyl-L-methionine + diphosphate  (cytoplasm)
   Genes: SAM1 [YLR180W]

179. adenosylmethionine-8-amino-7-oxononanoate transaminase
   S-adenosyl-L-methionine + 8-amino-7-oxononanoate => 7,8-diaminononanoate + S-adenosyl-4-methylthio-2-oxobutanoate  (cytoplasm)
   Genes: BIO3 [YNR058W]

180. adenosylmethionine-8-amino-7-oxononanoate transaminase
   7,8-diaminononanoate + S-adenosyl-4-methylthio-2-oxobutanoate => S-adenosyl-L-methionine + 8-amino-7-oxononanoate  (cytoplasm)
   Genes: BIO3 [YNR058W]

181. diphthine synthase
   S-adenosyl-L-methionine + 2-(3-amino-3-carboxypropyl)-L-histidine => H+ + S-adenosyl-L-homocysteine + 2-[3-carboxy-3-(methylammonio)propyl]-L-histidine  (cytoplasm)
   Genes: DPH5 [YLR172C]

182. Cytochrome c lysine N-methyltransferase 1 (EC 2.1.1.59)
   H+ + S-adenosyl-L-homocysteine + [cytochrome c]-N6-methyl-L-lysine => S-adenosyl-L-methionine + [cytochrome c]-L-lysine  (cytoplasm)
   Genes: CTM1 [YHR109W]

183. hnRNP arginine N-methyltransferase
   S-adenosyl-L-methionine + L-histidine => H+ + S-adenosyl-L-homocysteine + N(pros)-methyl-L-histidine  (cytoplasm)
   Genes: HMT1 [YBR034C]

184. S-Adenosyl-L-methionine:protein-C-terminal-S-farnesyl-L-cysteine O-methyltransferase
   S-adenosyl-L-homocysteine + Protein C-terminal S-farnesyl-L-cysteine methyl ester => S-adenosyl-L-methionine + Protein C-terminal S-farnesyl-L-cysteine  (cytoplasm)
   Genes: STE14 [YDR410C]

185. homocysteine S-methyltransferase
   S-adenosyl-L-methionine + L-homocysteine => H+ + L-methionine + S-adenosyl-L-homocysteine  (cytoplasm)
   Genes: MHT1 [YLL062C]

186. methionyl-tRNA synthetase
   L-methionine + ATP + tRNA(Met) => AMP + diphosphate + Met-tRNA(Met)  (cytoplasm)
   Genes: MES1 [YGR264C]

187. protein pseudoreaction
   0.527012 Ala-tRNA(Ala) + 0.184592 Arg-tRNA(Arg) + 0.11682 Asn-tRNA(Asn) + 0.341731 Asp-tRNA(Asp) + 0.00758126 Cys-tRNA(Cys) + 0.12107 Gln-tRNA(Gln) + 0.34667 Glu-tRNA(Glu) + 0.333575 Gly-tRNA(Gly) + 0.0761572 His-tRNA(His) + 0.22135 Ile-tRNA(Ile) + 0.340467 Leu-tRNA(Leu) + 0.328751 Lys-tRNA(Lys) + 0.0582379 Met-tRNA(Met) + 0.153808 Phe-tRNA(Phe) + 0.189187 Pro-tRNA(Pro) + 0.212964 Ser-tRNA(Ser) + 0.219857 Thr-tRNA(Thr) + 0.0326224 Trp-tRNA(Trp) + 0.117165 Tyr-tRNA(Tyr) + 0.30394 Val-tRNA(Val) => 0.527012 tRNA(Ala) + 0.184592 tRNA(Arg) + 0.11682 tRNA(Asn) + 0.341731 tRNA(Asp) + 0.00758126 tRNA(Cys) + 0.12107 tRNA(Gln) + 0.34667 tRNA(Glu) + 0.333575 tRNA(Gly) + 0.0761572 tRNA(His) + 0.22135 tRNA(Ile) + 0.340467 tRNA(Leu) + 0.328751 tRNA(Lys) + 0.0582379 tRNA(Met) + 0.153808 tRNA(Phe) + 0.189187 tRNA(Pro) + 0.212964 tRNA(Ser) + 0.219857 tRNA(Thr) + 0.0326224 tRNA(Trp) + 0.117165 tRNA(Tyr) + 0.30394 tRNA(Val) + protein  (cytoplasm)

188. alanyl-tRNA synthetase
   L-alanine + ATP + tRNA(Ala) => AMP + diphosphate + Ala-tRNA(Ala)  (cytoplasm)
   Genes: ALA1 [YOR335C]

189. r_Q0045_peptide_translation
   2142 H2O + 1071 ATP + 1071 GTP + 44 Ala-tRNA(Ala) + 9 Arg-tRNA(Arg) + 27 Asn-tRNA(Asn) + 13 Asp-tRNA(Asp) + Cys-tRNA(Cys) + 9 Gln-tRNA(Gln) + 9 Glu-tRNA(Glu) + 43 Gly-tRNA(Gly) + 16 His-tRNA(His) + 49 Ile-tRNA(Ile) + 68 Leu-tRNA(Leu) + 10 Lys-tRNA(Lys) + 22 Met-tRNA(Met) + 44 Phe-tRNA(Phe) + 25 Pro-tRNA(Pro) + 43 Ser-tRNA(Ser) + 31 Thr-tRNA(Thr) + 10 Trp-tRNA(Trp) + 24 Tyr-tRNA(Tyr) + 38 Val-tRNA(Val) => 2142 H+ + 2142 phosphate + 1071 ADP + 1071 GDP + 44 tRNA(Ala) + 9 tRNA(Arg) + 27 tRNA(Asn) + 13 tRNA(Asp) + tRNA(Cys) + 9 tRNA(Gln) + 9 tRNA(Glu) + 43 tRNA(Gly) + 16 tRNA(His) + 49 tRNA(Ile) + 68 tRNA(Leu) + 10 tRNA(Lys) + 22 tRNA(Met) + 44 tRNA(Phe) + 25 tRNA(Pro) + 43 tRNA(Ser) + 31 tRNA(Thr) + 10 tRNA(Trp) + 24 tRNA(Tyr) + 38 tRNA(Val) + Q0045_peptide  (cytoplasm)

190. D-aminoacyl-tRNA deacylase (DTD) (EC 3.1.1.96) (D-tyrosyl-tRNA(Tyr) deacylase) (Gly-tRNA(Ala) deacylase) (EC 3.1.1.-)
   L-glycine + tRNA(Ala) => H2O + Glycyl-tRNA(Ala)  (cytoplasm)
   Genes: DTD1 [YDL219W]

191. D-aminoacyl-tRNA deacylase (DTD) (EC 3.1.1.96) (D-tyrosyl-tRNA(Tyr) deacylase) (Gly-tRNA(Ala) deacylase) (EC 3.1.1.-)
   H2O + Glycyl-tRNA(Ala) => L-glycine + tRNA(Ala)  (cytoplasm)
   Genes: DTD1 [YDL219W]

192. glycine hydroxymethyltransferase
   H2O + 5,10-methylenetetrahydrofolate + L-glycine => L-serine + THF  (cytoplasm)
   Genes: SHM2 [YLR058C]

193. cystathionine beta-synthase
   L-homocysteine + L-serine => H2O + L-cystathionine  (cytoplasm)
   Genes: CYS4 [YGR155W]

194. cystathionine b-lyase
   H2O + L-cystathionine => pyruvate + ammonium + L-homocysteine  (cytoplasm)
   Genes: IRC7 [YFR055W]

195. 5-methyltetrahydropteroyltriglutamate-homocysteine S-methyltransferase
   5-methyltetrahydropteroyltri-L-glutamic acid + L-homocysteine => L-methionine + tetrahydropteroyltri-L-glutamic acid  (cytoplasm)
   Genes: MET6 [YER091C]

196. L-methionine:thioredoxin-disulfide S-oxidoreductase
   H2O + L-methionine + TRX1 disulphide => TRX1 + L-methionine (S)-S-oxide  (cytoplasm)
   Genes: MXR1 [YER042W]

197. hydrogen peroxide reductase (thioredoxin)
   hydrogen peroxide + TRX1 => 2 H2O + TRX1 disulphide  (cytoplasm)
   Genes: TSA2 [YDR453C] and TRX2 [YGR209C]

198. thioredoxin reductase (NADPH)
   H+ + NADPH + TRX1 disulphide => NADP(+) + TRX1  (cytoplasm)
   Genes: TRR1 [YDR353W] and TRX2 [YGR209C]

199. L-serine dehydrogenase
   NADP(+) + L-serine => H+ + NADPH + L-alpha-formylglycine  (cytoplasm)
   Genes: ORA1 [YMR226C]

200. methylenetetrahydrofolate dehydrogenase (NADP)
   NADP(+) + 5,10-methylenetetrahydrofolate => NADPH + 5,10-methenyl-THF  (cytoplasm)
   Genes: ADE3 [YGR204W]

201. methenyltetrahydrofolate cyclohydrolase
   H2O + 5,10-methenyl-THF => H+ + 10-formyl-THF  (cytoplasm)
   Genes: ADE3 [YGR204W]

202. glycinamide ribotide transformylase
   10-formyl-THF + 5-phospho-ribosyl-glycineamide => H+ + 5'-phosphoribosyl-N-formylglycineamide + THF  (cytoplasm)
   Genes: ADE8 [YDR408C]

203. 5'-phosphoribosylformyl glycinamidine synthetase
   H2O + L-glutamine + ATP + 5'-phosphoribosyl-N-formylglycineamide => H+ + phosphate + L-glutamate + ADP + 5'-phosphoribosyl-N-formylglycineamidine  (cytoplasm)
   Genes: ADE6 [YGR061C]

204. phopshoribosylaminoimidazole synthetase
   ATP + 5'-phosphoribosyl-N-formylglycineamidine => 2 H+ + phosphate + ADP + 5'-phosphoribosyl-5-aminoimidazole  (cytoplasm)
   Genes: ADE57 [YGL234W]

205. phosphoribosylaminoimidazole-carboxylase
   H2O + carbon dioxide + ATP + 5'-phosphoribosyl-5-aminoimidazole => H+ + phosphate + ADP + phosphoribosyl-carboxy-aminoimidazole  (cytoplasm)
   Genes: ADE2 [YOR128C]

206. phosphoribosyl amino imidazolesuccinocarbozamide synthetase
   ATP + L-aspartate + phosphoribosyl-carboxy-aminoimidazole => H+ + phosphate + ADP + 5'-phosphoribosyl-4-(N-succinocarboxamide)-5-aminoimidazole  (cytoplasm)
   Genes: ADE1 [YAR015W]

207. adenylosuccinate lyase (AICAR)
   5'-phosphoribosyl-4-(N-succinocarboxamide)-5-aminoimidazole => AICAR + fumarate  (cytoplasm)
   Genes: ADE13 [YLR359W]

208. phosphoribosylaminoimidazolecarboxamide formyltransferase
   AICAR + 10-formyl-THF => THF + phosphoribosyl-formamido-carboxamide  (cytoplasm)
   Genes: ADE16 [YLR028C]

209. inosine monophosphate cyclohydrolase
   phosphoribosyl-formamido-carboxamide => H2O + IMP  (cytoplasm)
   Genes: ADE16 [YLR028C]

210. IMP dehydrogenase
   NAD + H2O + IMP => H+ + NADH + xanthosine-5-phosphate  (cytoplasm)
   Genes: IMD3 [YLR432W]

211. 5'-nucleotidase (XMP)
   H2O + xanthosine-5-phosphate => phosphate + xanthosine  (cytoplasm)

212. IMP dehydrogenase
   NAD + H2O + IMP => H+ + NADH + xanthosine-5-phosphate  (cytoplasm)
   Genes: IMD4 [YML056C]

213. inosine monophosphate cyclohydrolase
   H2O + IMP => phosphoribosyl-formamido-carboxamide  (cytoplasm)
   Genes: ADE16 [YLR028C]

214. inosine monophosphate cyclohydrolase
   phosphoribosyl-formamido-carboxamide => H2O + IMP  (cytoplasm)
   Genes: ADE17 [YMR120C]

215. inosine monophosphate cyclohydrolase
   H2O + IMP => phosphoribosyl-formamido-carboxamide  (cytoplasm)
   Genes: ADE17 [YMR120C]

216. phosphoribosylaminoimidazolecarboxamide formyltransferase
   THF + phosphoribosyl-formamido-carboxamide => AICAR + 10-formyl-THF  (cytoplasm)
   Genes: ADE16 [YLR028C]

217. L-tyrosine N-formyltransferase
   10-formyl-THF + L-tyrosine => H+ + THF + N-formyl-L-tyrosine  (cytoplasm)
   Genes: DIT1 [YDR403W]

218. N-formyltyrosine oxidase
   H+ + NADPH + 2 N-formyl-L-tyrosine => NADP(+) + N,N'-diformyldityrosine  (cytoplasm)
   Genes: DIT2 [YDR402C] and DIT1 [YDR403W]

219. phosphogluconate dehydrogenase
   NADP(+) + 6-phospho-D-gluconate => NADPH + carbon dioxide + D-ribulose 5-phosphate  (cytoplasm)
   Genes: GND1 [YHR183W]

220. ribose-5-phosphate isomerase
   D-ribulose 5-phosphate => ribose-5-phosphate  (cytoplasm)
   Genes: RKI1 [YOR095C]

221. phosphoribosylpyrophosphate synthetase
   ATP + ribose-5-phosphate => H+ + AMP + PRPP  (cytoplasm)
   Genes: PRS1 [YKL181W] and PRS2 [YER099C]

222. ATP phosphoribosyltransferase
   ATP + PRPP => diphosphate + 5-phosphoribosyl-ATP  (cytoplasm)
   Genes: HIS1 [YER055C]

223. phosphoribosyl-ATP pyrophosphatase
   H2O + 5-phosphoribosyl-ATP => H+ + diphosphate + 1-(5-phosphoribosyl)-5'-AMP  (cytoplasm)
   Genes: HIS4 [YCL030C]

224. phosphoribosyl-AMP cyclohydrolase
   H2O + 1-(5-phosphoribosyl)-5'-AMP => 1-(5-phospho-D-ribosyl)-5-[(5-phospho-D-ribosylamino)methylideneamino]imidazole-4-carboxamide  (cytoplasm)
   Genes: HIS4 [YCL030C]

225. 1-(5-phosphoribosyl)-5-[(5-phosphoribosylamino)methylideneamino)imidazole-4-carboxamide isomerase
   1-(5-phospho-D-ribosyl)-5-[(5-phospho-D-ribosylamino)methylideneamino]imidazole-4-carboxamide => 5-[(5-phospho-1-deoxy-D-ribulos-1-ylamino)methylideneamino]-1-(5-phospho-D-ribosyl)imidazole-4-carboxamide  (cytoplasm)
   Genes: HIS6 [YIL020C]

226. Imidazole-glycerol-3-phosphate synthase
   5-[(5-phospho-1-deoxy-D-ribulos-1-ylamino)methylideneamino]-1-(5-phospho-D-ribosyl)imidazole-4-carboxamide + L-glutamine => H+ + L-glutamate + AICAR + D-erythro-1-(imidazol-4-yl)glycerol 3-phosphate  (cytoplasm)
   Genes: HIS7 [YBR248C]

227. phosphoribosylaminoimidazolecarboxamide formyltransferase
   AICAR + 10-formyl-THF => THF + phosphoribosyl-formamido-carboxamide  (cytoplasm)
   Genes: ADE17 [YMR120C]

228. phosphoribosylaminoimidazolecarboxamide formyltransferase
   THF + phosphoribosyl-formamido-carboxamide => AICAR + 10-formyl-THF  (cytoplasm)
   Genes: ADE17 [YMR120C]

229. methenyltetrahydrofolate cyclohydrolase
   H+ + 10-formyl-THF => H2O + 5,10-methenyl-THF  (cytoplasm)
   Genes: ADE3 [YGR204W]

230. methylenetetrahydrofolate dehydrogenase (NADP)
   NADPH + 5,10-methenyl-THF => NADP(+) + 5,10-methylenetetrahydrofolate  (cytoplasm)
   Genes: ADE3 [YGR204W]

231. 5,10-methylenetetrahydrofolate reductase (NADPH)
   2 H+ + NADPH + 5,10-methylenetetrahydrofolate => NADP(+) + 5-methyltetrahydrofolate  (cytoplasm)
   Genes: MET12 [YPL023C]

232. prephenate dehydrogenase (NADP)
   NADP(+) + prephenate => NADPH + carbon dioxide + 3-(4-hydroxyphenyl)pyruvate  (cytoplasm)
   Genes: TYR1 [YBR166C]

233. tyrosine transaminase
   L-glutamate + 3-(4-hydroxyphenyl)pyruvate => 2-oxoglutarate + L-tyrosine  (cytoplasm)
   Genes: ARO8 [YGL202W]

234. isoleucine transaminase
   2-oxoglutarate + L-isoleucine => L-glutamate + (S)-3-methyl-2-oxopentanoate  (cytoplasm)
   Genes: BAT2 [YJR148W]

235. 3-methyl-2-oxopentanoate decarboxylase
   H+ + (S)-3-methyl-2-oxopentanoate => carbon dioxide + 2-methylbutanal  (cytoplasm)
   Genes: THI3 [YDL080C]

236. aldehyde dehydrogenase (2-methylbutanol, NAD)
   H+ + NADH + 2-methylbutanal => NAD + 2-methylbutanol  (cytoplasm)
   Genes: ADH5 [YBR145W]

237. aldehyde dehydrogenase (2-methylbutanol, NAD)
   H+ + NADH + 2-methylbutanal => NAD + 2-methylbutanol  (cytoplasm)
   Genes: SFA1 [YDL168W]

238. aldehyde dehydrogenase (2-methylbutanol, NAD)
   H+ + NADH + 2-methylbutanal => NAD + 2-methylbutanol  (cytoplasm)
   Genes: ADH1 [YOL086C]

239. aldehyde dehydrogenase (2-methylbutanol, NADP)
   H+ + NADPH + 2-methylbutanal => NADP(+) + 2-methylbutanol  (cytoplasm)
   Genes: ADH7 [YCR105W]

240. succinate-semialdehyde dehydrogenase (NADP)
   H2O + NADP(+) + succinic semialdehyde => 2 H+ + NADPH + succinate  (cytoplasm)
   Genes: UGA2 [YBR006W]

241. soluble fumarate reductase
   FAD + succinate => fumarate + FADH2  (cytoplasm)
   Genes: FRD1 [YEL047C]

242. soluble fumarate reductase
   fumarate + FADH2 => FAD + succinate  (cytoplasm)
   Genes: FRD1 [YEL047C]

243. O-succinylhomoserine lyase (L-cysteine)
   H+ + L-cystathionine + succinate => L-cysteine + O-succinyl-L-homoserine  (cytoplasm)
   Genes: HSU1 [YLL058W]

244. cystathionine gamma-synthase
   L-cysteine + O-acetyl-L-homoserine => H+ + acetate + L-cystathionine  (cytoplasm)
   Genes: STR2 [YJR130C]

245. cystathionine b-lyase
   H2O + L-cystathionine => pyruvate + ammonium + L-homocysteine  (cytoplasm)
   Genes: STR3 [YGL184C]

246. homocysteine S-methyltransferase
   S-adenosyl-L-methionine + L-homocysteine => H+ + L-methionine + S-adenosyl-L-homocysteine  (cytoplasm)
   Genes: SAM4 [YPL273W]

247. L-methionine:oxidized-thioredoxin S-oxidoreductase
   H2O + L-methionine + TRX1 disulphide => TRX1 + L-Methionine S-oxide  (cytoplasm)
   Genes: YKL069W